One subsystem of AGORA2 Streptococcus mutans N3209, a genome-scale metabolic model of Streptococcus mutans N3209, version 2.01: 22 reactions and 16 genes.

reaction | equation | compartment | EC | gene rule | PMID
Carbamoyl-Phosphate Synthase (Glutamine-Hydrolysing) | 2 ATP + L-glutamine + Water + Bicarbonate => 2 ADP + Carbamoyl phosphate + L-glutamate + 2 proton + hydrogenphosphate | cytosol | 6.3.5.5 | 857125.3.798_1.peg or 857125.3.799_4.peg | -
aspartate carbamoyltransferase | L-aspartate + Carbamoyl phosphate => N-Carbamoyl-L-aspartate + proton + hydrogenphosphate | cytosol | 2.1.3.2 | 857125.3.800_5.peg | -
Dihydroorotase | (S)-dihydroorotate + Water <=> N-Carbamoyl-L-aspartate + proton | cytosol | 3.5.2.3 | 857125.3.1204_6.peg | -
CTP Synthase (Glutamine) | ATP + L-glutamine + Water + UTP => ADP + CTP + L-glutamate + 2 proton + hydrogenphosphate | cytosol | 6.3.4.2 | 857125.3.1474_19.peg | -
Fumarate dependent DHORD | (S)-dihydroorotate + Fumarate => Orotate + Succinate | cytosol | 1.3.98.1 | 857125.3.1488_9.peg | -
Orotidine-5-phosphate pyrophosphate phosphoribosyltransferase | Orotate + 5-Phospho-alpha-D-ribose 1-diphosphate => Orotidine 5-phosphate + Diphosphate | cytosol | 2.4.2.10 | 857125.3.1558_13.peg | -
Orotidine-5-Phosphate Decarboxylase | proton + Orotidine 5-phosphate => Carbon dioxide + UMP | cytosol | 4.1.1.23 | 857125.3.1557_14.peg | -
Uridine Kinase (ATP:Uridine) | ATP + Uridine => ADP + proton + UMP | cytosol | 2.7.1.213, 2.7.1.48 | SMU75_RS01620 or WP_002262709.1 | -
cytidine kinase (dCTP:Cytidine) | Cytidine + dCTP => CMP + dCDP + proton | cytosol | 2.7.1.48 | SMU75_RS01620 | -
cytidine kinase (dUTP:Cytidine) | Cytidine + dUTP => CMP + dUDP + proton | cytosol | 2.7.1.48 | SMU75_RS01620 | -
cytidine kinase (dATP:Cytidine) | Cytidine + dATP => CMP + dADP + proton | cytosol | 2.7.1.48 | SMU75_RS01620 | -
cytidine kinase (dGTP:Cytidine) | Cytidine + dGTP => CMP + dGDP + proton | cytosol | 2.7.1.48 | SMU75_RS01620 | -
cytidine kinase (dTTP:Cytidine) | Cytidine + dTTP => CMP + dTDP + proton | cytosol | 2.7.1.48 | SMU75_RS01620 | -
uridine kinase (GTP:Uridine) | GTP + Uridine => GDP + proton + UMP | cytosol | 2.7.1.48 | SMU75_RS01620 or WP_002262709.1 | -
uridine kinase (ITP:Uridine) | ITP(3-) + Uridine => proton + IDP(3-) + UMP | cytosol | 2.7.1.48 | SMU75_RS01620 or WP_002262709.1 | -
uridine kinase (UTP:Uridine) | Uridine + UTP => proton + UDP + UMP | cytosol | 2.7.1.48 | SMU75_RS01620 | -
uridine kinase (dCTP:Uridine) | dCTP + Uridine => dCDP + proton + UMP | cytosol | 2.7.1.48 | SMU75_RS01620 | -
uridine kinase (dUTP:Uridine) | dUTP + Uridine => dUDP + proton + UMP | cytosol | 2.7.1.48 | SMU75_RS01620 | -
uridine kinase (dATP:Uridine) | dATP + Uridine => dADP + proton + UMP | cytosol | 2.7.1.48 | SMU75_RS01620 | -
uridine kinase (dGTP:Uridine) | dGTP + Uridine => dGDP + proton + UMP | cytosol | 2.7.1.48 | SMU75_RS01620 | -
uridine kinase (dTTP:Uridine) | dTTP + Uridine => dTDP + proton + UMP | cytosol | 2.7.1.48 | SMU75_RS01620 | -
yUMP synthetase | alpha-D-Ribose 5-phosphate + uracil <=> Water + Pseudouridine 5-phosphate | cytosol | 4.2.1.70 | (SMU75_RS09115 and SMU75_RS03835) or unknown genes and SMU75_RS05355 and SMU75_RS05980 and (SMU75_RS06240 or WP_002262563.1) and unknown gene) | -

Subsystem: Pyrimidine synthesis